ubiquinol-8 biosynthesis (eukaryotic) in Dorea sp. CAG:105
Subsystem of 1262872.0 (lanl/friendlyNets), a genome-scale metabolic model of Dorea sp. CAG:105. It holds 3 reactions.
The model file names no subsystems; reactions are grouped by the subsystem or pathway that their identifiers have in BiGG, VMH, KEGG or MetaCyc, so a group may be only a fragment of its pathway.

1. RXN-9277 (rxn25474_c0), EC 1.14.13.-
   NADPH + O2 + H+ + 3-Octaprenyl-4-hydroxybenzoate → 3,4-dihydroxy-5-all-trans-octaprenylbenzoate + H2O + NADP  (cytosol)

2. 3-octaprenyl-4,5-dihydroxybenzoate methyltransferase (rxn22114_c0), EC 2.1.1.114
   S-Adenosyl-L-methionine + 3,4-dihydroxy-5-all-trans-octaprenylbenzoate → S-Adenosyl-homocysteine + H+ + 3-(3,7,11,15,19,23-octamethyltetracosa-2,6,10,14,18,22-hexaenyl) -4-hydroxy-5-methoxy-benzoic acid  (cytosol)

3. RXN-9283 (rxn25479_c0), EC 4.1.1.-
   3-(3,7,11,15,19,23-octamethyltetracosa-2,6,10,14,18,22-hexaenyl) -4-hydroxy-5-methoxy-benzoic acid + H+ → CO2 + 2-Octaprenyl-6-methoxyphenol  (cytosol)